AGORA2 Staphylococcus aureus M1193: Pentose and glucuronate interconversions
Organism: Staphylococcus aureus M1193
3 reactions and 3 genes.

1. L-arabinitol:NADP oxidoreductase, EC 1.1.1.21
   L-arabinitol + NADP+ <-> L-arabinose + H+ + NADPH  (cytosol)
   Genes: I893_RS11555 or I893_RS16765

2. L-ribulose-5-phosphate 3-epimerase, EC 5.1.3.22, 5.-.-.-
   L-Ribulose 5-phosphate <-> L-Xylulose 5-phosphate  (cytosol)
   Genes: 1303784.3.2004_38.peg

3. UDPglucoseNAD+ oxidoreductase, EC 1.1.1.22
   H2O + 2 NAD+ + UDPglucose <-> 3 H+ + 2 NADH + UDP-D-glucuronate  (cytosol)

Genes: I893_RS11555, I893_RS16765, 1303784.3.2004_38.peg